Glycolysis / Gluconeogenesis in an organism or community that the file does not name
Subsystem of A_shahii (behzadk/ParaGEM), a genome-scale metabolic model of an organism or community that the file does not name. It holds 14 reactions and 20 genes.
The model file names no subsystems; reactions are grouped by the subsystem or pathway that their identifiers have in BiGG, VMH, KEGG or MetaCyc, so a group may be only a fragment of its pathway.

1. Enolase (ENO), EC 4.2.1.11
   D-Glycerate 2-phosphate <=> H2O + Phosphoenolpyruvate  (cytosol)
   Genes: CBK64561_1

2. Pyruvate kinase (PYK), EC 2.7.1.40
   ADP + H+ + Phosphoenolpyruvate => ATP + Pyruvate  (cytosol)
   Genes: CBK63778_1 or CBK63857_1

3. Hexokinase (D-glucose:ATP) (HEX1), EC 2.7.1.2
   ATP + D-Glucose => ADP + D-Glucose 6-phosphate + H+  (cytosol)
   Genes: CBK62903_1 or CBK63610_1

4. Glucose-6-phosphate isomerase (PGI), EC 5.3.1.9
   D-Glucose 6-phosphate <=> D-Fructose 6-phosphate  (cytosol)
   Genes: CBK64458_1

5. Phosphofructokinase (PFK), EC 2.7.1.11
   ATP + D-Fructose 6-phosphate => ADP + D-Fructose 1,6-bisphosphate + H+  (cytosol)
   Genes: CBK65259_1

6. Fructose-bisphosphate aldolase (FBA), EC 4.1.2.13
   D-Fructose 1,6-bisphosphate <=> Dihydroxyacetone phosphate + Glyceraldehyde 3-phosphate  (cytosol)
   Genes: CBK63266_1 or CBK64485_1

7. Triose-phosphate isomerase (TPI), EC 5.3.1.1
   Dihydroxyacetone phosphate <=> Glyceraldehyde 3-phosphate  (cytosol)
   Genes: CBK63982_1 or CBK64182_1

8. Glyceraldehyde-3-phosphate dehydrogenase (GAPD), EC 1.2.1.59
   Glyceraldehyde 3-phosphate + Nicotinamide adenine dinucleotide + Phosphate <=> 3-Phospho-D-glyceroyl phosphate + H+ + Nicotinamide adenine dinucleotide - reduced  (cytosol)
   Genes: CBK64641_1

9. Phosphoglycerate kinase (PGK), EC 2.7.2.3
   3-Phospho-D-glycerate + ATP <=> 3-Phospho-D-glyceroyl phosphate + ADP  (cytosol)
   Genes: CBK63982_1

10. Phosphofructokinase (ppi-dependent (PFK_ppi), EC 2.7.1.90
   D-Fructose 6-phosphate + Diphosphate => D-Fructose 1,6-bisphosphate + H+ + Phosphate  (cytosol)
   Genes: CBK62993_1

11. Phosphoglycerate mutase (PGM), EC 5.4.2.12
   D-Glycerate 2-phosphate <=> 3-Phospho-D-glycerate  (cytosol)
   Genes: CBK63050_1 or CBK63264_1 or CBK65070_1

12. Glycogen phosphorylase (GLCP)
   Glycogen + Phosphate => D-Glucose 1-phosphate  (cytosol)
   Genes: CBK63583_1 or CBK63584_1

13. Glucose-1-phosphate adenylyltransferase (GLGC), EC 2.7.7.27
   ATP + D-Glucose 1-phosphate + H+ => ADPglucose + Diphosphate  (cytosol)

14. Glycogen synthase (ADPGlc) (GLCS1), EC 2.4.1.21
   ADPglucose => ADP + Glycogen + H+  (cytosol)
   Genes: CBK64111_1 or CBK64220_1

Genes: CBK64561_1, CBK63266_1, CBK64485_1, CBK64641_1, CBK63583_1, CBK63584_1, CBK64111_1, CBK64220_1, CBK62903_1, CBK63610_1, CBK65259_1, CBK62993_1, CBK64458_1, CBK63982_1, CBK63050_1, CBK63264_1, CBK65070_1, CBK63778_1, CBK63857_1, CBK64182_1